Pentose phosphate pathway in Desulforapulum autotrophicum HRM2
Subsystem of KBase model GCF_000020365.1, a genome-scale metabolic model of Desulforapulum autotrophicum HRM2. It holds 7 reactions and 7 genes.
The model file names no subsystems; reactions are grouped by the subsystem or pathway that their identifiers have in BiGG, VMH, KEGG or MetaCyc, so a group may be only a fragment of its pathway.

reaction | equation | compartment | EC | gene rule | PMID
ATP:D-ribose 5-phosphotransferase | ATP + D-Ribose ⇌ ADP + H+ + ribose-5-phosphate | cytosol | 2.7.1.15 | HRM2_RS11550 | -
D-ribose-5-phosphate aldose-ketose-isomerase | ribose-5-phosphate ⇌ D-Ribulose5-phosphate | cytosol | 5.3.1.6 | HRM2_RS15460 | -
D-Ribulose-5-phosphate 3-epimerase | D-Ribulose5-phosphate ⇌ D-Xylulose5-phosphate | cytosol | 5.1.3.1 | HRM2_RS13380 | -
Sedoheptulose-7-phosphate:D-glyceraldehyde-3-phosphate glycolaldehyde transferase | Glyceraldehyde3-phosphate + Sedoheptulose7-phosphate ⇌ ribose-5-phosphate + D-Xylulose5-phosphate | cytosol | 2.2.1.1 | HRM2_RS23810 | -
ATP:D-ribose-5-phosphate diphosphotransferase | ATP + ribose-5-phosphate ⇌ AMP + H+ + PRPP | cytosol | 2.7.6.1 | HRM2_RS00465 and HRM2_RS08350 | -
sedoheptulose-7-phosphate:D-glyceraldehyde-3-phosphate glyceronetransferase | Glyceraldehyde3-phosphate + Sedoheptulose7-phosphate ⇌ D-fructose-6-phosphate + D-Erythrose4-phosphate | cytosol | 2.2.1.2 | HRM2_RS13615 | -
Deoxyribokinase | ADP + H+ + deoxyribose-5-phosphate ⇌ ATP + Thyminose | cytosol | 2.7.1.15 | HRM2_RS11550 | -